Lactobacillus kunkeei strain LAla (Tjmoutinho/Lactobacillus): Fatty acid biosynthesis
Organism: Apilactobacillus kunkeei
18 reactions and 4 genes.
The model file names no subsystems; reactions are grouped by the subsystem or pathway that their identifiers have in BiGG, VMH, KEGG or MetaCyc, so a group may be only a fragment of its pathway.

1. Dodecanoyl-[acyl-carrier protein]:malonyl-CoA C-acyltransferase(decarboxylating, oxoacyl- and enoyl-reducing), EC 1.3.1.9, 2.3.1.86
   NADH + 2 H+ + (2E)-Dodecenoyl-[acp] => NAD + Dodecanoyl-ACP  (cytosol)
   Genes: 148814_._9_._peg_._1179

2. dodecanoyl-[acyl-carrier-protein]:malonyl-[acyl-carrier-protein] C-acyltransferase (decarboxylating), EC 2.3.1.179, 2.3.1.180, 2.3.1.41
   Dodecanoyl-ACP + Malonyl-acyl-carrierprotein- => CO2 + 3-oxotetradecanoyl-acp + ACP  (cytosol)
   Genes: 148814_._9_._peg_._1176 and 148814_._9_._peg_._1188

3. [Acyl-carrier-protein] acetyltransferase
   CoA + H+ + hexadecanoyl-acp <=> Palmitoyl-CoA + ACP  (cytosol)
   Genes: 148814_._9_._peg_._1186

4. Malonyl-CoA:[acyl-carrier-protein] S-malonyltransferase, EC 2.3.1.39, 2.3.1.85, 2.3.1.86
   H+ + Malonyl-CoA + ACP <=> CoA + Malonyl-acyl-carrierprotein-  (cytosol)
   Genes: 148814_._9_._peg_._1186

5. butyryl-[acyl-carrier protein]:malonyl-[acyl-carrier-protein] C-acyltransferase (decarboxylating), EC 2.3.1.179, 2.3.1.180, 2.3.1.41
   Butyryl-ACP + Malonyl-acyl-carrierprotein- => CO2 + 3-Oxohexanoyl-[acp] + ACP  (cytosol)
   Genes: 148814_._9_._peg_._1176 and 148814_._9_._peg_._1188

6. acetyl-CoA:[acyl-carrier-protein] S-acetyltransferase, EC 2.3.1.179, 2.3.1.180, 2.3.1.38
   Acetyl-CoA + ACP <=> CoA + Acetyl-ACP  (cytosol)
   Genes: 148814_._9_._peg_._1176 and 148814_._9_._peg_._1188

7. Acyl-[acyl-carrier-protein]:malonyl-[acyl-carrier-protein] C-acyltransferase (decarboxylating), EC 2.3.1.179, 2.3.1.180, 2.3.1.41
   Malonyl-acyl-carrierprotein- + Acetyl-ACP => CO2 + Acetoacetyl-ACP + ACP  (cytosol)
   Genes: 148814_._9_._peg_._1176 and 148814_._9_._peg_._1188

8. hexanoyl-[acyl-carrier protein]:malonyl-[acyl-carrier-protein] C-acyltransferase (decarboxylating), EC 2.3.1.179, 2.3.1.180, 2.3.1.41
   H+ + Hexanoyl-ACP + Malonyl-acyl-carrierprotein- => CO2 + 3-oxooctanoyl-acp + ACP  (cytosol)
   Genes: 148814_._9_._peg_._1176 and 148814_._9_._peg_._1188

9. Decanoyl-[acyl-carrier protein]:malonyl-[acyl-carrier-protein] C-acyltransferase (decarboxylating), EC 2.3.1.179, 2.3.1.180, 2.3.1.41
   Decanoyl-ACP + Malonyl-acyl-carrierprotein- => CO2 + 3-oxododecanoyl-acp + ACP  (cytosol)
   Genes: 148814_._9_._peg_._1176 and 148814_._9_._peg_._1188

10. Tetradecanoyl-[acyl-carrier protein]:malonyl-[acyl-carrier-protein] C-acyltransferase (decarboxylating), EC 2.3.1.179, 2.3.1.180, 2.3.1.41
   Myristoyl-ACP + Malonyl-acyl-carrierprotein- => CO2 + 3-oxohexadecanoyl-acp + ACP  (cytosol)
   Genes: 148814_._9_._peg_._1176 and 148814_._9_._peg_._1188

11. Octanoyl-[acyl-carrier protein]:malonyl-[acyl-carrier-protein] C-acyltransferase (decarboxylating), EC 2.3.1.179, 2.3.1.180, 2.3.1.41
   Octanoyl-ACP + Malonyl-acyl-carrierprotein- => CO2 + 3-oxodecanoyl-acp + ACP  (cytosol)
   Genes: 148814_._9_._peg_._1176 and 148814_._9_._peg_._1188

12. Decanoyl-[acyl-carrier protein]:malonyl-CoA C-acyltransferase(decarboxylating, oxoacyl- and enoyl-reducing), EC 1.3.1.9, 2.3.1.86
   NADH + 2 H+ + (2E)-Decenoyl-[acp] => NAD + Decanoyl-ACP  (cytosol)
   Genes: 148814_._9_._peg_._1179

13. Butyryl-[acyl-carrier protein]:malonyl-CoA C-acyltransferase(decarboxylating, oxoacyl- and enoyl-reducing), EC 1.3.1.9, 2.3.1.86
   NADH + 2 H+ + But-2-enoyl-[acyl-carrier protein] => NAD + Butyryl-ACP  (cytosol)
   Genes: 148814_._9_._peg_._1179

14. rxn07579, EC 1.3.1.-, 1.3.1.9
   NADH + H+ + (2E)-Octadecenoyl-[acp] <=> NAD + Stearoyl-[acyl-carrier protein]  (cytosol)
   Genes: 148814_._9_._peg_._1179

15. Octanoyl-[acyl-carrier protein]:malonyl-CoA C-acyltransferase(decarboxylating, oxoacyl- and enoyl-reducing), EC 1.3.1.9, 2.3.1.86
   NADH + H+ + (2E)-Octenoyl-[acp] => NAD + Octanoyl-ACP  (cytosol)
   Genes: 148814_._9_._peg_._1179

16. Hexadecanoyl-[acyl-carrier protein]:malonyl-CoA C-acyltransferase(decarboxylating, oxoacyl- and enoyl-reducing), EC 1.3.1.9, 2.3.1.86
   NADH + H+ + (2E)-Hexadecenoyl-[acp] => NAD + hexadecanoyl-acp  (cytosol)
   Genes: 148814_._9_._peg_._1179

17. Tetradecanoyl-[acyl-carrier protein]:malonyl-CoA C-acyltransferase(decarboxylating, oxoacyl- and enoyl-reducing), EC 1.3.1.9, 2.3.1.86
   NADH + 2 H+ + (2E)-Tetradecenoyl-[acp] => NAD + Myristoyl-ACP  (cytosol)
   Genes: 148814_._9_._peg_._1179

18. Hexanoyl-[acyl-carrier protein]:malonyl-CoA C-acyltransferase(decarboxylating, oxoacyl- and enoyl-reducing), EC 1.3.1.9, 2.3.1.86
   NADH + H+ + (2E)-Hexenoyl-[acp] => NAD + Hexanoyl-ACP  (cytosol)
   Genes: 148814_._9_._peg_._1179